map00760 in Lactiplantibacillus plantarum WCFS1
Subsystem of LPL_AU3 (Devlin-Moyer/macaw), a genome-scale metabolic model of Lactiplantibacillus plantarum WCFS1. It holds 33 reactions and 31 genes.

1. Purine-nucleoside phosphorylase (Deoxyadenosine), EC 2.4.2.1
   Deoxyadenosine + Phosphate <=> 2-Deoxy-D-ribose 1-phosphate + Adenine  (cytosol)
   Genes: lp_0125

2. Purine-nucleoside phosphorylase (Adenosine), EC 2.4.2.1
   Phosphate + Adenosine <=> Adenine + Alpha-D-Ribose 1-phosphate  (cytosol)
   Genes: (lp_2181) or (lp_0125)

3. Purine nucleoside phosphorylase, EC 2.4.2, 2.4.2.1
   Phosphate + N Ribosylnicotinamide C11H15N2O5 <=> Alpha-D-Ribose 1-phosphate + H+ + Nicotinamide  (cytosol)
   Genes: lp_0125

4. Nicotinamidase, EC 3.5.1.19
   Nicotinamide + H2O => Nicotinate + Ammonium  (cytosol)
   Genes: lp_2612

5. Nicotinic acid mononucleotide pyrophosphorylase, EC 6.3.4.21
   ATP C10H12N5O13P3 + H2O + Nicotinate + 5-Phospho-alpha-D-ribose 1-diphosphate => ADP C10H12N5O10P2 + Nicotinate D-ribonucleotide + Phosphate + Diphosphate  (cytosol)
   Genes: (lp_2771) or (lp_0565)

6. Nicotinate-nucleotide adenylyltransferase, EC 2.7.7.1, 2.7.7.18
   ATP C10H12N5O13P3 + H+ + Nicotinate D-ribonucleotide <=> Deamino-NAD+ + Diphosphate  (cytosol)
   Genes: lp_1530

7. Nicotinate-mononucleotide adenylyltransferase, EC 6.3.5.1
   ATP C10H12N5O13P3 + Deamino-NAD+ + L-Glutamine + H2O => AMP C10H12N5O7P + L-Glutamate + H+ + NAD+ + Diphosphate  (cytosol)
   Genes: lp_0566

8. NAD synthase (nh3), EC 6.3.1.5, 6.3.5.1
   Deamino-NAD+ + Ammonium + ATP C10H12N5O13P3 => H+ + Diphosphate + AMP C10H12N5O7P + NAD+  (cytosol)
   Genes: lp_0566

9. 5'-nucleotidase, EC 3.1.3.-, 3.1.3.5
   H2O + Nicotinate D-ribonucleotide => Nicotinate D-ribonucleoside + Phosphate  (cytosol)
   Genes: lp_3400

10. Purine-nucleoside phosphorylase (Xanthosine), EC 2.4.2.-, 2.4.2.1
   Xanthosine + Phosphate <=> Alpha-D-Ribose 1-phosphate + Xanthine  (cytosol)
   Genes: lp_0125

11. 5'-nucleotidase (AMP), EC 3.1.3.5
   AMP C10H12N5O7P + H2O => Adenosine + Phosphate  (cytosol)
   Genes: (lp_2235) or (lp_3400)

12. 5'-nucleotidase (XMP), EC 3.1.3.5
   H2O + Xanthosine 5'-phosphate => Phosphate + Xanthosine  (periplasm)
   Genes: (lp_3400) or (lp_2237)

13. 5'-nucleotidase (IMP), EC 3.1.3.5, 3.1.3.99
   H2O + IMP C10H11N4O8P => Inosine + Phosphate  (cytosol)
   Genes: lp_3400

14. 5'-nucleotidase (UMP), EC 3.1.3.5
   H2O + UMP C9H11N2O9P => Uridine + Phosphate  (cytosol)
   Genes: (lp_2879) or (lp_2235) or (lp_3400)

15. Uridine hydrolase, EC 3.2.2.3
   H2O + Uridine => D-Ribose + Uracil  (cytosol)
   Genes: (lp_0363) or (lp_3615)

16. L-aspartate oxidase, EC 1.4.1.21
   L-Aspartate + NADP+ => 2 H+ + Iminoaspartate + NADPH  (cytosol)
   Genes: (lp_1113) or (lp_0952) or (lp_0055) or (lp_2733) or (lp_2732) or (lp_3244) or (lp_0244) or (lp_3491) or (lp_0127) or (lp_1425) or (lp_1424)

17. 5'-nucleotidase (AMP), EC 3.1.3.5
   H2O + AMP C10H12N5O7P => Phosphate + Adenosine  (periplasm)
   Genes: (lp_3400) or (lp_2237)

18. NAD kinase, EC 2.7.1.23
   NAD+ + ATP C10H12N5O13P3 => H+ + ADP C10H12N5O10P2 + NADP+  (cytosol)
   Genes: lp_2222

19. UDPglucose pyrophosphohydrolase, EC 3.6.1.45, 3.6.1.8, 3.6.1.9
   H2O + UDPglucose => D-Glucose 1-phosphate + UMP C9H11N2O9P + 2 H+  (periplasm)
   Genes: lp_2237

20. 5'-nucleotidase (UMP), EC 3.1.3.5
   H2O + UMP C9H11N2O9P => Phosphate + Uridine  (periplasm)
   Genes: (lp_3400) or (lp_2237)

21. NAD diphosphatase, EC 3.6.1.22, 3.6.1.9
   H2O + NAD+ => AMP C10H12N5O7P + NMN C11H14N2O8P + 2 H+  (cytosol)
   Genes: (lp_3123) or (lp_1145)

22. Nicotinamide-nucleotide amidase, EC 3.5.1.42
   H2O + NMN C11H14N2O8P => Ammonium + Nicotinate D-ribonucleotide  (cytosol)
   Genes: lp_2302

23. Nicotinamide ribonucleotide phosphohydrolase, EC 3.1.3.-, 3.1.3.5
   H2O + NMN C11H14N2O8P => Phosphate + N Ribosylnicotinamide C11H15N2O5  (cytosol)
   Genes: lp_3400

24. Nicotinamide-nucleotide adenylyltransferase, EC 2.7.7.1, 2.7.7.18
   ATP C10H12N5O13P3 + H+ + NMN C11H14N2O8P => NAD+ + Diphosphate  (cytosol)
   Genes: lp_1530

25. Succinate-semialdehyde dehydrogenase (NAD), EC 1.2.1.16, 1.2.1.24
   H2O + NAD+ + Succinic semialdehyde => NADH + Succinate + 2 H+  (cytosol)
   Genes: (lp_2548) or (lp_3092)

26. 5'-nucleotidase (GMP), EC 3.1.3.5
   H2O + GMP C10H12N5O8P => Guanosine + Phosphate  (cytosol)
   Genes: (lp_2235) or (lp_3400)

27. L-aspartate oxidase, EC 1.4.3.16
   L-Aspartate + O2 => H+ + Hydrogen peroxide + Iminoaspartate  (cytosol)
   Genes: (lp_1425) or (lp_1113) or (lp_0952) or (lp_0055) or (lp_3125) or (lp_2733) or (lp_2732) or (lp_3244) or (lp_0244) or (lp_3491) or (lp_0127) or (lp_1424)

28. 5'-nucleotidase (GMP), EC 3.1.3.5
   GMP C10H12N5O8P + H2O => Phosphate + Guanosine  (periplasm)
   Genes: (lp_3400) or (lp_2237)

29. Succinate-semialdehyde dehydrogenase (NADP), EC 1.2.1.16, 1.2.1.79
   H2O + NADP+ + Succinic semialdehyde => NADPH + Succinate + 2 H+  (cytosol)
   Genes: lp_3092

30. L-aspartate oxidase, EC 1.4.1.21
   NAD+ + L-Aspartate => 2 H+ + Iminoaspartate + NADH  (cytosol)
   Genes: (lp_1113) or (lp_0952) or (lp_0055) or (lp_2733) or (lp_2732) or (lp_3244) or (lp_0244) or (lp_3491) or (lp_0127) or (lp_1425) or (lp_1424)

31. 5'-nucleotidase (IMP), EC 3.1.3.5, 3.1.3.99
   H2O + IMP C10H11N4O8P => Inosine + Phosphate  (periplasm)
   Genes: (lp_3400) or (lp_2237)

32. 5'-nucleotidase (XMP), EC 3.1.3.5
   Xanthosine 5'-phosphate + H2O => Xanthosine + Phosphate  (cytosol)
   Genes: lp_3400

33. Xanthosine hydrolase, EC 3.2.2.1
   H2O + Xanthosine => Xanthine + D-Ribose  (cytosol)
   Genes: (lp_3615) or (lp_0363)

Genes: lp_0125, lp_2302, lp_2235, lp_3400, lp_2237, lp_0363, lp_3615, lp_2771, lp_0565, lp_2879, lp_1530, lp_1113, lp_0952, lp_0055, lp_2733, lp_2732, lp_3244, lp_0244, lp_3491, lp_0127, lp_1425, lp_1424, lp_2222, lp_0566, lp_3123, lp_1145, lp_2612, lp_2548, lp_3092, lp_3125, lp_2181